One subsystem of KBase model GCF_000940845.1, a genome-scale metabolic model of Propionibacterium freudenreichii subsp. freudenreichii: 6 reactions and 1 gene.
The model file names no subsystems; reactions are grouped by the subsystem or pathway that their identifiers have in BiGG, VMH, KEGG or MetaCyc, so a group may be only a fragment of its pathway.

- Acetyl-CoA + Hexanoyl-CoA <=> CoA + 3-Oxooctanoyl-CoA in the cytosol. Hexanoyl-CoA:acetyl-CoA C-acyltransferase (EC 2.3.1.16), encoded by RM25_RS01280.
- Acetyl-CoA + Octanoyl-CoA <=> CoA + 3-Oxodecanoyl-CoA in the cytosol. Octanoyl-CoA:acetyl-CoA C-acyltransferase (EC 2.3.1.16), encoded by RM25_RS01280.
- Acetyl-CoA + Myristoyl-CoA <=> CoA + 3-Oxopalmitoyl-CoA in the cytosol. myristoyl-CoA:acetylCoA C-myristoyltransferase (EC 2.3.1.155, 2.3.1.16), encoded by RM25_RS01280.
- Acetyl-CoA + Decanoyl-CoA <=> CoA + 3-Oxododecanoyl-CoA in the cytosol. Decanoyl-CoA:acetyl-CoA C-acyltransferase (EC 2.3.1.16), encoded by RM25_RS01280.
- Acetyl-CoA + Butyryl-CoA <=> CoA + 3-Oxohexanoyl-CoA in the cytosol. butanoyl-CoA:acetyl-CoA C-butanoyltransferase (EC 2.3.1.16, 2.3.1.9), encoded by RM25_RS01280 or RM25_RS01280.
- Acetyl-CoA + Lauroyl-CoA <=> CoA + 3-Oxotetradecanoyl-CoA in the cytosol. Lauroyl-CoA:acetyl-CoA C-acyltransferase (EC 2.3.1.16), encoded by RM25_RS01280.

Subsystem: Fatty acid elongation